Folate Metabolism in an organism or community that the file does not name
Subsystem of iEC55989_1330 (pascalaldo/bigg_models_data), a genome-scale metabolic model of an organism or community that the file does not name. It holds 9 reactions and 10 genes.
The model file names no subsystems; reactions are grouped by the subsystem or pathway that their identifiers have in BiGG, VMH, KEGG or MetaCyc, so a group may be only a fragment of its pathway.

reaction | equation | compartment | EC | gene rule | PMID
GCALDD: Glycolaldehyde dehydrogenase | Glycolaldehyde + H2O + NAD+ -> Glycolate + 2 H+ + NADH | cytosol | 1.2.1.21 | EC55989_1546 | -
FOMETRi: Aminomethyltransferase | 5-Formyltetrahydrofolate + H+ -> H2O + 5,10-Methenyltetrahydrofolate | cytosol | 2.1.2.10 | EC55989_3199 | -
MTHFC: methenyltetrahydrofolate cyclohydrolase | H2O + 5,10-Methenyltetrahydrofolate <-> 10-Formyltetrahydrofolate + H+ | cytosol | 1.5.1.15, 3.5.4.9 | EC55989_0543 | -
FTHFD: formyltetrahydrofolate deformylase | 10-Formyltetrahydrofolate + H2O -> Formate + H+ + 5,6,7,8-Tetrahydrofolate | cytosol | 3.5.1.10 | EC55989_1327 | -
FTHFLi: formate-tetrahydrofolate ligase | ATP + Formate + 5,6,7,8-Tetrahydrofolate -> 10-Formyltetrahydrofolate + ADP + Phosphate | cytosol | 6.3.4.3 | - | -
GLYCL: Glycine Cleavage System | Glycine + NAD+ + 5,6,7,8-Tetrahydrofolate -> CO2 + 5,10-Methylenetetrahydrofolate + NADH + Ammonium | cytosol | 1.4.4.2, 1.8.1.4, 2.1.2.10 | EC55989_3191 and EC55989_3190 and EC55989_3192 and EC55989_0109 | -
MTHFD: methylenetetrahydrofolate dehydrogenase (NADP) | 5,10-Methylenetetrahydrofolate + NADP+ <-> 5,10-Methenyltetrahydrofolate + NADPH | cytosol | 1.5.1.5 | EC55989_0543 | -
THFAT: Tetrahydrofolate aminomethyltransferase | H2O + 5,10-Methenyltetrahydrofolate -> 5-Formyltetrahydrofolate + H+ | cytosol | 2.1.2.10 | EC55989_2837 | -
MTHFR2: 5,10-methylenetetrahydrofolate reductase (NADH) | 2 H+ + 5,10-Methylenetetrahydrofolate + NADH -> 5-Methyltetrahydrofolate + NAD+ | cytosol | 1.5.1.20 | EC55989_4424 | -

Genes: EC55989_3199, EC55989_1327, EC55989_1546, EC55989_3191, EC55989_3190, EC55989_3192, EC55989_0109, EC55989_0543, EC55989_4424, EC55989_2837